Lysine biosynthesis in Ornithobacterium rhinotracheale (strain ATCC 51463 / DSM 15997 / CCUG 23171 / LMG 9086)
Subsystem of Path2Models BMID000000142819, a genome-scale metabolic model of Ornithobacterium rhinotracheale (strain ATCC 51463 / DSM 15997 / CCUG 23171 / LMG 9086). It holds 11 reactions and 10 genes.
The model assigns no subsystems; reactions are grouped by the KEGG pathway of their KEGG reaction, so a group may be only a fragment of its pathway. Arrows are two-way because the pipeline did not curate directions.

1. ATP:L-aspartate 4-phosphotransferase, EC 2.7.2.4
   ATP + L-aspartate(1-) ⇌ 4-phosphonato-L-aspartic acid(2-) + ADP  (intracellular)
   Genes: ORNRH_RS04670

2. L-Aspartate-4-semialdehyde:NADP+ oxidoreductase (phosphorylating), EC 1.2.1.11
   H(+) + 4-phosphonato-L-aspartic acid(2-) + NADPH ⇌ L-aspartate 4-semialdehyde + NADP(+) + phosphate  (intracellular)
   Genes: ORNRH_RS07735

3. L-aspartate-4-semialdehyde hydro-lyase [adding pyruvate and cyclizing; (2S,4S)-4-hydroxy-2,3,4,5-tetrahydrodipicolinate-forming], EC 4.3.3.-, 4.3.3.7
   pyruvate + L-aspartate 4-semialdehyde ⇌ H(+) + H2O + (4S)-4-hydroxy-2,3,4,5-tetrahydro-(2S)-dipicolinate  (intracellular)
   Genes: dapA

4. 2,3,4,5-Tetrahydrodipicolinate:NADP+ oxidoreductase, EC 1.3.1.26
   H(+) + NADPH + (S)-2,3-dihydrodipicolinate ⇌ (S)-2,3,4,5-tetrahydrodipicolinate(2-) + NADP(+)  (intracellular)
   Genes: dapB

5. 2,3,4,5-Tetrahydrodipicolinate:NAD+ oxidoreductase, EC 1.3.1.26
   H(+) + NADH(2-) + (S)-2,3-dihydrodipicolinate ⇌ (S)-2,3,4,5-tetrahydrodipicolinate(2-) + NAD(+)  (intracellular)
   Genes: dapB

6. Succinyl-CoA:2,3,4,5-tetrahydropyridine-2,6-dicarboxylate N-succinyltransferase, EC 2.3.1.117
   H2O + (S)-2,3,4,5-tetrahydrodipicolinate(2-) + succinyl-CoA(5-) ⇌ CoA + L-2-succinylamino-6-oxoheptanedioate(3-)  (intracellular)
   Genes: ORNRH_RS01165

7. UDP-N-acetylmuramoyl-L-alanyl-D-glutamyl-meso-2,6-diaminoheptanedioate:D-alanyl-D-alanine ligase(ADP-forming), EC 6.3.2.10, 6.3.2.15
   H(+) + UDP-N-acetylmuramoyl-L-alanyl-D-glutamyl-6-carboxy-L-lysyl-D-alanyl-D-alanine + ADP + phosphate ⇌ UDP-N-acetylmuramoyl-L-alanyl-D-gamma-glutamyl-meso-2,6-diaminoheptanedioate(4-) + ATP + D-alanyl-D-alanine  (intracellular)
   Genes: ORNRH_RS09035

8. UDP-N-acetylmuramoyl-L-alanyl-D-glutamate:(L)-meso-2,6-diaminoheptanedioate gamma-ligase (ADP-forming), EC 6.3.2.13
   H(+) + UDP-N-acetylmuramoyl-L-alanyl-D-gamma-glutamyl-meso-2,6-diaminoheptanedioate(4-) + ADP + phosphate ⇌ ATP + meso-2,6-diaminopimelic acid dizwitterion + UDP-N-acetylmuramoyl-L-alanyl-D-glutamate(4-)  (intracellular)
   Genes: ORNRH_RS02810

9. LL-2,6-Diaminoheptanedioate 2-epimerase, EC 5.1.1.7
   (2S,6S)-2,6-diaminopimelic acid dizwitterion ⇌ meso-2,6-diaminopimelic acid dizwitterion  (intracellular)
   Genes: dapF

10. meso-2,6-diaminoheptanedioate carboxy-lyase (L-lysine-forming), EC 4.1.1.20
   H(+) + meso-2,6-diaminopimelic acid dizwitterion ⇌ CO(2) + L-lysinium(1+)  (intracellular)
   Genes: lysA

11. 2-Hydroxybutane-1,2,4-tricarboxylate hydro-lyase, EC 4.2.1.114, 4.2.1.36, 4.2.1.79
   H2O + but-1-ene-1,2,4-tricarboxylate ⇌ (2R)-homocitrate  (intracellular)
   Genes: ORNRH_RS02570

Genes: ORNRH_RS04670, ORNRH_RS07735, ORNRH_RS09035, dapA, dapB, ORNRH_RS01165, dapF, lysA, ORNRH_RS02810, ORNRH_RS02570